AGORA2 Salmonella enterica subsp enterica serovar Schwarzengrund str SL480: Vitamin A metabolism
Organism: Salmonella enterica subsp enterica serovar Schwarzengrund str SL480
4 reactions and 10 genes.

1. Retinol Dehydrogenase (All-Trans) (RDH1), EC 1.1.1.1, 1.1.1.105
   NAD+ + All-trans-Retinol <-> H+ + NADH + All-trans-Retinal  (cytosol)
   Genes: WP_000152563.1 or WP_000864927.1 or SESB_RS00365 or SESB_RS14105 or SESB_RS04860 or SESB_RS03245

2. Retinol Isomerase (11-Cis) (RETI1), EC 5.2.1.7
   All-trans-Retinol <-> 11-cis-retinol  (cytosol)
   Genes: WP_001216339.1

3. Long-Chain-Alcohol O-Fatty-Acyltransferase (HMR_6671), EC 2.3.1.75, 2.3.1.76, 2.3.1.135
   Palmitoyl-CoA (n-C16:0CoA) + 11-cis-retinol <-> 11-Cis-Retinyl-Palmitate + CoA  (cytosol)
   Genes: WP_000582917.1 or SESB_RS12140 or WP_000086692.1

4. Acyl-CoA:retinol O-acyltransferase (RTNLAT)
   Acyl coenzyme A + All-trans-Retinol <-> Retinyl Ester + CoA + H+  (cytosol)
   Genes: SESB_RS12140 or WP_000086692.1 or WP_000582917.1

Genes: WP_000582917.1, SESB_RS12140, WP_000086692.1, WP_000152563.1, WP_000864927.1, SESB_RS00365, SESB_RS14105, SESB_RS04860, SESB_RS03245, WP_001216339.1